One subsystem of Path2Models BMID000000140239, a genome-scale metabolic model of Pseudomonas fluorescens (strain Pf-5 / ATCC BAA-477): 13 reactions and 15 genes.
The model assigns no subsystems; reactions are grouped by the KEGG pathway of their KEGG reaction, so a group may be only a fragment of its pathway. Arrows are two-way because the pipeline did not curate directions.

1. alpha-Aminopropiononitrile aminohydrolase, EC 3.5.5.1
   H(+) + 2 H2O + alpha-aminopropionitrile <-> NH4(+) + alanine  (intracellular)
   Genes: PFL_2909

2. L-Asparagine amidohydrolase, EC 3.5.1.1, 3.5.1.38, 3.5.5.4
   NH4(+) + L-aspartate(1-) <-> L-asparagine zwitterion + H2O  (intracellular)
   Genes: PFL_6140 or PFL_2099 or PFL_4333

3. L-aspartate:ammonia ligase (AMP-forming), EC 6.3.1.1, 6.3.5.4
   H(+) + diphosphate(3-) + AMP + L-asparagine zwitterion <-> NH4(+) + ATP + L-aspartate(1-)  (intracellular)
   Genes: PFL_2099 or PFL_4333 or PFL_6140

4. gamma-Amino-gamma-cyanobutanoate aminohydrolase, EC 3.5.5.1
   2 H2O + gamma-Amino-gamma-cyanobutanoate <-> NH4(+) + glutamate(1-)  (intracellular)
   Genes: PFL_2909

5. (5-Glutamyl)-peptide:amino-acid 5-glutamyltransferase, EC 2.3.2.2
   H2O + gamma-Glutamyl-beta-cyanoalanine <-> H(+) + 3-cyano-L-alaninate + L-glutamate  (intracellular)
   Genes: PFL_0771 or PFL_5184

6. gamma-Glutamyl-beta-aminopropiononitrile amidohydrolase, EC 2.3.2.2
   H2O + gamma-glutamyl-beta-aminopropiononitrile <-> β-aminopropionitrile + L-glutamate  (intracellular)
   Genes: PFL_0771 or PFL_5184

7. RXN-5341.c, EC 3.2.1.21
   H2O + linamarin <-> beta-D-glucose + 2-hydroxy-2-methylpropanenitrile  (intracellular)
   Genes: PFL_1351

8. RXN-9674.c, EC 3.2.1.21
   beta-D-glucose + (2R)-2-hydroxy-2-methylbutanenitrile <-> lotaustralin + H2O  (intracellular)
   Genes: PFL_1351

9. RXN-9588.c, EC 3.2.1.-, 3.2.1.21
   H2O + dhurrin <-> beta-D-glucose + (S)-4-hydroxymandelonitrile  (intracellular)
   Genes: PFL_1351

10. glycine:acceptor oxidoreductase (cyanide-forming), EC 1.4.99.5
   CO(2) + 2 AH2 + hydrogen cyanide <-> glycine + 2 an oxidized electron acceptor  (intracellular)
   Genes: PFL_2577 or PFL_2578 or PFL_2579

11. 5,10-Methylenetetrahydrofolate:glycine hydroxymethyltransferase, EC 2.1.2.1
   (6R)-5,10-methylenetetrahydrofolate + H2O + glycine <-> L-serine + (6S)-5,6,7,8-tetrahydrofolate  (intracellular)
   Genes: PFL_5028 or PFL_5346 or PFL_5729 or PFL_4643 or PFL_5962

12. amygdalin beta-glucosidase, EC 3.2.1.117, 3.2.1.21
   H2O + (R)-amygdalin <-> (R)-prunasin + D-glucopyranose  (intracellular)
   Genes: PFL_1351

13. (R)-Prunasin beta-D-glucohydrolase, EC 3.2.1.118, 3.2.1.21
   H2O + (R)-prunasin <-> mandelonitrile + D-glucopyranose  (intracellular)
   Genes: PFL_1351

Genes: PFL_6140, PFL_2099, PFL_4333, PFL_5028, PFL_5346, PFL_5729, PFL_4643, PFL_5962, PFL_2909, PFL_0771, PFL_5184, PFL_1351, PFL_2577, PFL_2578, PFL_2579

Subsystem: Cyanoamino acid metabolism